Pyrimidine metabolism in an organism or community that the file does not name
Subsystem of SRR9205709.asm1 (Gibbons-Lab/2021_microbiome_course_data), a genome-scale metabolic model of an organism or community that the file does not name. It holds 21 reactions and 8 genes.
The model file names no subsystems; reactions are grouped by the subsystem or pathway that their identifiers have in BiGG, VMH, KEGG or MetaCyc, so a group may be only a fragment of its pathway.

1. DATP:uridine 5'-phosphotransferase (DATUP), EC 2.7.1.48
   DATP + Uridine => DADP + H+ + UMP  (cytosol)
   Genes: k141_4_62

2. DCMP deaminase (DCMPDA), EC 3.5.4.12
   DCMP + H2O + H+ => DUMP + Ammonium  (cytosol)
   Genes: k141_20_45 or k141_23_38

3. DGTP:uridine 5'-phosphotransferase (DGTUP), EC 2.7.1.48
   DGTP + Uridine => DGDP + H+ + UMP  (cytosol)
   Genes: k141_4_62

4. Dihydropyrimidinase (DHPD), EC 3.5.2.2
   5,6-dihydrouracil + H2O => N-Carbamoyl-beta-alanine + H+  (cytosol)
   Genes: k141_114_31

5. Beta-ureidopropionase (BUPN), EC 3.5.1.6
   N-Carbamoyl-beta-alanine + H2O + 2 H+ => Beta-Alanine + CO2 + Ammonium  (cytosol)
   Genes: k141_103_26

6. DTTP:uridine 5'-phosphotransferase (DTTUP), EC 2.7.1.48
   DTTP + Uridine => DTDP + H+ + UMP  (cytosol)
   Genes: k141_4_62

7. Pyrimidine-nucleoside phosphorylase (cytosine) (PYNP1), EC 2.4.2.2
   Cytosine + Alpha-D-Ribose 1-phosphate <=> Cytidine + Phosphate  (cytosol)

8. DATP:cytidine 5'-phosphotransferase (DATCY), EC 2.7.1.48
   Cytidine + DATP => CMP + DADP + H+  (cytosol)
   Genes: k141_4_62

9. DCTP:cytidine 5'-phosphotransferase (DCTCP), EC 2.7.1.48
   Cytidine + DCTP => CMP + DCDP + H+  (cytosol)
   Genes: k141_4_62

10. DGTP:cytidine 5'-phosphotransferase (DGTCY), EC 2.7.1.48
   Cytidine + DGTP => CMP + DGDP + H+  (cytosol)
   Genes: k141_4_62

11. DTTP:cytidine 5'-phosphotransferase (DTTGY), EC 2.7.1.48
   Cytidine + DTTP => CMP + DTDP + H+  (cytosol)
   Genes: k141_4_62

12. DUTP:cytidine 5'-phosphotransferase (DUTCP), EC 2.7.1.48
   Cytidine + DUTP <=> CMP + DUDP + H+  (cytosol)
   Genes: k141_4_62

13. ITP:cytidine 5'-phosphotransferase (ITCY), EC 2.7.1.48
   Cytidine + ITP => CMP + H+ + IDP  (cytosol)
   Genes: k141_114_83 or k141_4_62

14. Pyruvate kinase(5) (PYK5), EC 2.7.1.40
   H+ + IDP + Phosphoenolpyruvate => ITP + Pyruvate  (cytosol)
   Genes: k141_4_293

15. Uridine kinase (ITP:Uridine) (URIK3), EC 2.7.1.48
   ITP + Uridine => H+ + IDP + UMP  (cytosol)
   Genes: k141_114_83 or k141_4_62

16. UTP:cytidine 5'-phosphotransferase (UTCY), EC 2.7.1.48
   Cytidine + UTP => CMP + H+ + UDP  (cytosol)
   Genes: k141_4_62

17. RNTR3_2
   CTP + Reduced FMN => DCTP + FMN C17H19N4O9P + H2O  (cytosol)
   Genes: k141_32_28

18. DCTP:uridine 5'-phosphotransferase (DCTUP), EC 2.7.1.48
   DCTP + Uridine => DCDP + H+ + UMP  (cytosol)
   Genes: k141_4_62

19. RNTR4_2
   Reduced FMN + UTP => DUTP + FMN C17H19N4O9P + H2O  (cytosol)
   Genes: k141_32_28

20. DUTP:uridine 5'-phosphotransferase (DUTUP), EC 2.7.1.48
   DUTP + Uridine => DUDP + H+ + UMP  (cytosol)
   Genes: k141_4_62

21. UTP:uridine 5'-phosphotransferase (UTUP), EC 2.7.1.48
   Uridine + UTP => H+ + UDP + UMP  (cytosol)
   Genes: k141_4_62